Ascorbate and aldarate metabolism - Rhodococcus sp. W8901
KEGG pathway rhwq00053
Organism: Rhodococcus sp. W8901 (Prokaryotes > Bacteria > Actinomycetota > Rhodococcus)
Genes are placed on KEGG's reference pathway by orthology. The organism may not use every step.
Only part of this genome's gene assignments is listed here.
Class: Metabolism > Carbohydrate metabolism

Reactions
- L-Gulonate <=> L-Gulono-1,4-lactone. L-Gulono-1,4-lactone + H2O <=> L-Gulonate (R02933, EC 3.1.1.17). Catalysed by gluconolactonase: HUN07_24365.
